Galactose metabolism - Zymomonas mobilis subsp. mobilis NCIMB 11163
KEGG pathway zmn00052
Organism: Zymomonas mobilis subsp. mobilis NCIMB 11163 (Prokaryotes > Bacteria > Alphaproteobacteria > Zymomonas)
Projected from a reference pathway through KEGG orthologs, so not all of it need apply to this organism.
Class: Metabolism > Carbohydrate metabolism

[Reactions]
  D-Galactose <=> alpha-D-Galactose (R10619, EC 5.1.3.3). Catalysed by aldose 1-epimerase: Za10_0406.
  D-Galactonate => 2-Dehydro-3-deoxy-D-galactonate. D-Galactonate <=> 2-Dehydro-3-deoxy-D-galactonate + H2O (R03033, EC 4.2.1.6). Catalysed by galactonate dehydratase: Za10_0075.
  alpha-D-Glucose <=> alpha-D-Glucose 6-phosphate. ATP + alpha-D-Glucose <=> ADP + alpha-D-Glucose 6-phosphate (R01786, EC 2.7.1.2). Catalysed by glucokinase: Za10_0871.
  Sucrose => D-Glucose + D-Fructose. Sucrose + H2O <=> D-Fructose + D-Glucose (R00801, EC 3.2.1.26). Catalysed by beta-fructofuranosidase: Za10_0356.
  Raffinose => Melibiose. Raffinose + H2O <=> Melibiose + D-Fructose (R02410, EC 3.2.1.26). Catalysed by beta-fructofuranosidase: Za10_0356.
  Stachyose => D-Gal alpha 1->6D-Gal alpha 1->6D-Glucose. Stachyose + H2O <=> D-Gal alpha 1->6D-Gal alpha 1->6D-Glucose + D-Fructose (R03635, EC 3.2.1.26). Catalysed by beta-fructofuranosidase: Za10_0356.
  D-Glucose 1-phosphate <=> UDP-glucose. UTP + D-Glucose 1-phosphate <=> Diphosphate + UDP-glucose (R00289, EC 2.7.7.9). Catalysed by UTP--glucose-1-phosphate uridylyltransferase: Za10_1459.
